A KEGG organism pathway
Organism: Shinella zoogloeoides (Prokaryotes > Bacteria > Alphaproteobacteria > Shinella)
Projected from a reference pathway through KEGG orthologs, so not all of it need apply to this organism.

Reaction sequence 1
(1) beta-D-Glucose 6-phosphate => D-Glucono-1,5-lactone 6-phosphate. beta-D-Glucose 6-phosphate + NADP+ <=> D-Glucono-1,5-lactone 6-phosphate + NADPH + H+ (R02736, EC 1.1.1.363, 1.1.1.49). Catalysed by glucose-6-phosphate 1-dehydrogenase: zwf (K8M09_02130). Alternatively: beta-D-Glucose 6-phosphate + NAD+ <=> D-Glucono-1,5-lactone 6-phosphate + NADH + H+ (R10907, EC 1.1.1.363). Catalysed by glucose-6-phosphate 1-dehydrogenase: zwf.
(2) D-Glucono-1,5-lactone 6-phosphate => 6-Phospho-D-gluconate. D-Glucono-1,5-lactone 6-phosphate + H2O <=> 6-Phospho-D-gluconate (R02035, EC 3.1.1.31). Catalysed by 6-phosphogluconolactonase: pgl (K8M09_02125).
(3) 6-Phospho-D-gluconate => D-Ribulose 5-phosphate. 6-Phospho-D-gluconate + NADP+ <=> D-Ribulose 5-phosphate + CO2 + NADPH + H+ (R01528, EC 1.1.1.44). Catalysed by 6-phosphogluconate dehydrogenase: gndA (K8M09_09470). Alternatively: 6-Phospho-D-gluconate + NAD+ <=> D-Ribulose 5-phosphate + CO2 + NADH + H+ (R10221, EC 1.1.1.343). Catalysed by 6-phosphogluconate dehydrogenase: gndA.
(4) D-Ribulose 5-phosphate <=> D-Xylulose 5-phosphate (R01529, EC 5.1.3.1). Catalysed by ribulose-phosphate 3-epimerase: rpe (K8M09_08795).
(5) From the product of step 3: D-Ribulose 5-phosphate <=> D-Ribose 5-phosphate. D-Ribose 5-phosphate <=> D-Ribulose 5-phosphate (R01056, EC 5.3.1.6). Catalysed by ribose 5-phosphate isomerase A: rpiA (K8M09_09150).
(6) D-Ribose 5-phosphate + D-Xylulose 5-phosphate <=> Sedoheptulose 7-phosphate + D-Glyceraldehyde 3-phosphate. Sedoheptulose 7-phosphate + D-Glyceraldehyde 3-phosphate <=> D-Ribose 5-phosphate + D-Xylulose 5-phosphate (R01641, EC 2.2.1.1). Catalysed by transketolase: tkt (K8M09_13550).
(7) Sedoheptulose 7-phosphate + D-Glyceraldehyde 3-phosphate <=> D-Erythrose 4-phosphate + D-Fructose 6-phosphate (R08575, EC 2.2.1.2). Catalysed by transaldolase: tal (K8M09_13530).
(8) D-Erythrose 4-phosphate + D-Xylulose 5-phosphate <=> D-Fructose 6-phosphate + D-Glyceraldehyde 3-phosphate. D-Fructose 6-phosphate + D-Glyceraldehyde 3-phosphate <=> D-Erythrose 4-phosphate + D-Xylulose 5-phosphate (R01067, EC 2.2.1.1). Catalysed by transketolase: tkt.
(9) D-Fructose 6-phosphate <=> alpha-D-Glucose 6-phosphate. alpha-D-Glucose 6-phosphate <=> D-Fructose 6-phosphate (R13199, EC 5.3.1.9). Catalysed by glucose-6-phosphate isomerase: pgi (K8M09_00655).
(10) alpha-D-Glucose 6-phosphate <=> beta-D-Glucose 6-phosphate (R02739, EC 5.3.1.9). Catalysed by glucose-6-phosphate isomerase: pgi.

Reaction sequence 2
(1) Acetyl-CoA + Oxaloacetate <=> Citrate. Citrate + CoA <=> Acetyl-CoA + H2O + Oxaloacetate (R00351, EC 2.3.3.1). Catalysed by citrate synthase: gltA (K8M09_07895).
(2) Citrate => Isocitrate. Citrate <=> cis-Aconitate + H2O (R01325, EC 4.2.1.3). Catalysed by aconitate hydratase: acnA (K8M09_16490). Then: Isocitrate <=> cis-Aconitate + H2O (R01900, EC 4.2.1.3). Catalysed by aconitate hydratase: acnA. Alternatively: Citrate <=> Isocitrate (R01324, EC 4.2.1.3). Catalysed by aconitate hydratase: acnA.
(3) Isocitrate => 2-Oxoglutarate. Isocitrate + NADP+ <=> Oxalosuccinate + NADPH + H+ (R01899, EC 1.1.1.42). Catalysed by isocitrate dehydrogenase: K8M09_08935. Then: Oxalosuccinate <=> 2-Oxoglutarate + CO2 (R00268, EC 1.1.1.42). Catalysed by isocitrate dehydrogenase: K8M09_08935. Alternatively: Isocitrate + NADP+ <=> 2-Oxoglutarate + CO2 + NADPH + H+ (R00267, EC 1.1.1.42). Catalysed by isocitrate dehydrogenase: K8M09_08935.
(4) 2-Oxoglutarate + Enzyme N6-(lipoyl)lysine => [Dihydrolipoyllysine-residue succinyltransferase] S-succinyldihydrolipoyllysine. 2-Oxoglutarate + Thiamin diphosphate <=> 3-Carboxy-1-hydroxypropyl-ThPP + CO2 (R00621, EC 1.2.4.2). Catalysed by 2-oxoglutarate dehydrogenase E1 component: K8M09_15865. Then: 3-Carboxy-1-hydroxypropyl-ThPP + Enzyme N6-(lipoyl)lysine <=> [Dihydrolipoyllysine-residue succinyltransferase] S-succinyldihydrolipoyllysine + Thiamin diphosphate (R03316, EC 1.2.4.2). Catalysed by 2-oxoglutarate dehydrogenase E1 component: K8M09_15865. Alternatively: 2-Oxoglutarate + Enzyme N6-(lipoyl)lysine <=> [Dihydrolipoyllysine-residue succinyltransferase] S-succinyldihydrolipoyllysine + CO2 (R01700, EC 1.2.4.2). Catalysed by 2-oxoglutarate dehydrogenase E1 component: K8M09_15865.
(5) [Dihydrolipoyllysine-residue succinyltransferase] S-succinyldihydrolipoyllysine => Succinyl-CoA + Enzyme N6-(dihydrolipoyl)lysine. Succinyl-CoA + Enzyme N6-(dihydrolipoyl)lysine <=> CoA + [Dihydrolipoyllysine-residue succinyltransferase] S-succinyldihydrolipoyllysine (R02570, EC 2.3.1.61). Catalysed by 2-oxoglutarate dehydrogenase E2 component (dihydrolipoamide succinyltransferase): odhB (K8M09_15860).
(6) Enzyme N6-(dihydrolipoyl)lysine => Enzyme N6-(lipoyl)lysine. Enzyme N6-(dihydrolipoyl)lysine + NAD+ <=> Enzyme N6-(lipoyl)lysine + NADH + H+ (R07618, EC 1.8.1.4). Catalysed by dihydrolipoyl dehydrogenase: lpdA (K8M09_07680), lpdA (K8M09_15835).
(7) Succinyl-CoA <=> Succinate. ATP + Succinate + CoA <=> ADP + Orthophosphate + Succinyl-CoA (R00405, EC 6.2.1.5). Catalysed by succinyl-CoA synthetase alpha subunit: sucD (K8M09_15870); succinyl-CoA synthetase beta subunit: sucC (K8M09_15875).
(8) Succinate <=> Fumarate. Quinone + Succinate <=> Hydroquinone + Fumarate (R02164, EC 1.3.5.1). Catalysed by succinate dehydrogenase flavoprotein subunit: sdhA (K8M09_15900); succinate dehydrogenase iron-sulfur subunit: K8M09_15895; succinate dehydrogenase cytochrome b subunit: sdhC (K8M09_15910); succinate dehydrogenase membrane anchor subunit: sdhD (K8M09_15905).
(9) Fumarate <=> (S)-Malate. (S)-Malate <=> Fumarate + H2O (R01082, EC 4.2.1.2). Catalysed by fumarate hydratase, class II: fumC (K8M09_09165).
(10) (S)-Malate <=> Oxaloacetate. (S)-Malate + NAD+ <=> Oxaloacetate + NADH + H+ (R00342, EC 1.1.1.37). Catalysed by malate dehydrogenase: mdh (K8M09_15880).

Reaction sequence 3
(1) Glycerone phosphate <=> D-Glyceraldehyde 3-phosphate. D-Glyceraldehyde 3-phosphate <=> Glycerone phosphate (R01015, EC 5.3.1.1). Catalysed by triosephosphate isomerase (TIM): tpiA (K8M09_08395).
(2) D-Glyceraldehyde 3-phosphate <=> 3-Phospho-D-glyceroyl phosphate. D-Glyceraldehyde 3-phosphate + Orthophosphate + NAD+ <=> 3-Phospho-D-glyceroyl phosphate + NADH + H+ (R01061, EC 1.2.1.12). Catalysed by glyceraldehyde 3-phosphate dehydrogenase (phosphorylating): gap (K8M09_07370), gap (K8M09_13555).
(3) 3-Phospho-D-glyceroyl phosphate <=> 3-Phospho-D-glycerate. ATP + 3-Phospho-D-glycerate <=> ADP + 3-Phospho-D-glyceroyl phosphate (R01512, EC 2.7.2.3). Catalysed by phosphoglycerate kinase: K8M09_13560.
(4) 3-Phospho-D-glycerate <=> 2-Phospho-D-glycerate. 2-Phospho-D-glycerate <=> 3-Phospho-D-glycerate (R01518, EC 5.4.2.11). Catalysed by 2,3-bisphosphoglycerate-dependent phosphoglycerate mutase: K8M09_18425.
(5) 2-Phospho-D-glycerate <=> Phosphoenolpyruvate. 2-Phospho-D-glycerate <=> Phosphoenolpyruvate + H2O (R00658, EC 4.2.1.11). Catalysed by enolase 1/2/3: eno (K8M09_07650).
(6) Phosphoenolpyruvate => Pyruvate. ATP + Pyruvate <=> ADP + Phosphoenolpyruvate (R00200, EC 2.7.1.40). Catalysed by pyruvate kinase: pyk (K8M09_13670).

Reaction sequence 4
(1) Acetyl-CoA + Oxaloacetate <=> Citrate. Reaction R00351 (gltA), as in step 1 of reaction sequence 2.
(2) Citrate => cis-Aconitate. Reaction R01325 (acnA), as in step 2 of reaction sequence 2.
(3) cis-Aconitate => Isocitrate. Reaction R01900 (acnA), as in step 2 of reaction sequence 2.
(4) Isocitrate => Glyoxylate. Isocitrate <=> Succinate + Glyoxylate (R00479, EC 4.1.3.1). Catalysed by isocitrate/methylisocitrate lyase: aceA (K8M09_02175).
(5) Acetyl-CoA + Glyoxylate <=> (S)-Malate. (S)-Malate + CoA <=> Acetyl-CoA + H2O + Glyoxylate (R00472, EC 2.3.3.9). Catalysed by malate synthase: K8M09_17610.
(6) (S)-Malate <=> Oxaloacetate. Reaction R00342 (mdh), as in step 10 of reaction sequence 2.

Reaction sequence 5
(1) beta-D-Glucose 6-phosphate => D-Glucono-1,5-lactone 6-phosphate. Reaction R02736 (zwf), as in step 1 of reaction sequence 1.
(2) D-Glucono-1,5-lactone 6-phosphate => 6-Phospho-D-gluconate. Reaction R02035 (pgl), as in step 2 of reaction sequence 1.
(3) 6-Phospho-D-gluconate => 2-Dehydro-3-deoxy-6-phospho-D-gluconate. 6-Phospho-D-gluconate <=> 2-Dehydro-3-deoxy-6-phospho-D-gluconate + H2O (R02036, EC 4.2.1.12). Catalysed by phosphogluconate dehydratase: edd (K8M09_02120).
(4) 2-Dehydro-3-deoxy-6-phospho-D-gluconate <=> D-Glyceraldehyde 3-phosphate + Pyruvate (R05605, EC 4.1.2.14). Catalysed by 2-dehydro-3-deoxyphosphogluconate aldolase / (4S)-4-hydroxy-2-oxoglutarate aldolase: K8M09_14075.

Reaction sequence 6
(1) Glycine + Lipoylprotein <=> [Protein]-S8-aminomethyldihydrolipoyllysine + CO2 (R03425, EC 1.4.4.2). Catalysed by glycine cleavage system P protein (glycine dehydrogenase): gcvP (K8M09_08650).
(2) [Protein]-S8-aminomethyldihydrolipoyllysine + Tetrahydrofolate <=> Dihydrolipoylprotein + 5,10-Methylenetetrahydrofolate + Ammonia (R04125, EC 2.1.2.10). Catalysed by glycine cleavage system T protein (aminomethyltransferase): gcvT (K8M09_08640), K8M09_20825.
(3) Dihydrolipoylprotein => Lipoylprotein. Dihydrolipoylprotein + NAD+ <=> Lipoylprotein + NADH + H+ (R03815, EC 1.8.1.4). Catalysed by dihydrolipoyl dehydrogenase: lpdA.
(4) From the substrate of step 2: Glycine + Tetrahydrofolate => Ammonia + 5,10-Methylenetetrahydrofolate. Glycine + Tetrahydrofolate + NAD+ <=> 5,10-Methylenetetrahydrofolate + Ammonia + CO2 + NADH + H+ (R01221, EC 1.4.1.27). Catalysed by glycine cleavage system P protein (glycine dehydrogenase): gcvP; dihydrolipoyl dehydrogenase: lpdA; glycine cleavage system T protein (aminomethyltransferase): gcvT, K8M09_20825; glycine cleavage system H protein: gcvH (K8M09_08645).

Reaction sequence 7
(1) 3-Phospho-D-glycerate => 3-Phosphonooxypyruvate. 3-Phospho-D-glycerate + NAD+ <=> 3-Phosphonooxypyruvate + NADH + H+ (R01513, EC 1.1.1.95). Catalysed by D-3-phosphoglycerate dehydrogenase / 2-oxoglutarate reductase: serA (K8M09_13395).
(2) 3-Phosphonooxypyruvate => O-Phospho-L-serine. O-Phospho-L-serine + 2-Oxoglutarate <=> 3-Phosphonooxypyruvate + L-Glutamate (R04173, EC 2.6.1.52). Catalysed by phosphoserine aminotransferase: K8M09_13400.
(3) O-Phospho-L-serine => L-Serine. O-Phospho-L-serine + H2O <=> L-Serine + Orthophosphate (R00582, EC 3.1.3.3). Catalysed by phosphoserine phosphatase: serB (K8M09_10145).

Reaction sequence 8
(1) Propanoyl-CoA => (S)-Methylmalonyl-CoA. ATP + Propanoyl-CoA + HCO3- <=> ADP + Orthophosphate + (S)-Methylmalonyl-CoA (R01859, EC 6.4.1.3). Catalysed by propionyl-CoA carboxylase alpha subunit: K8M09_21925; propionyl-CoA carboxylase beta subunit: K8M09_21935; acetyl-CoA/propionyl-CoA/long-chain acyl-CoA carboxylase, biotin carboxylase, biotin carboxyl carrier protein: K8M09_19780.
(2) (S)-Methylmalonyl-CoA => (R)-Methylmalonyl-CoA. (R)-Methylmalonyl-CoA <=> (S)-Methylmalonyl-CoA (R02765, EC 5.1.99.1). Catalysed by methylmalonyl-CoA/ethylmalonyl-CoA epimerase: mce (K8M09_21915).
(3) (R)-Methylmalonyl-CoA <=> Succinyl-CoA (R00833, EC 5.4.99.2). Catalysed by methylmalonyl-CoA mutase: scpA (K8M09_21920).

Reaction sequence 9
(1) L-Serine => O-Acetyl-L-serine. L-Serine + Acetyl-CoA <=> O-Acetyl-L-serine + CoA (R00586, EC 2.3.1.30). Catalysed by serine O-acetyltransferase: cysE (K8M09_08335).
(2) O-Acetyl-L-serine + Hydrogen sulfide => L-Cysteine. O-Acetyl-L-serine + Hydrogen sulfide <=> L-Cysteine + Acetate (R00897, EC 2.5.1.47). Catalysed by cysteine synthase: K8M09_06990, cysK (K8M09_19550).

Reaction sequence 10
(1) Acetyl-CoA <=> Acetyl phosphate. Acetyl-CoA + Orthophosphate <=> CoA + Acetyl phosphate (R00230, EC 2.3.1.8). Catalysed by phosphate acetyltransferase: K8M09_02765, pta (K8M09_12975).
(2) Acetyl phosphate <=> Acetate. ATP + Acetate <=> ADP + Acetyl phosphate (R00315, EC 2.7.2.1). Catalysed by acetate kinase: K8M09_02770, K8M09_17995.

Reaction sequence 11
(1) (S)-Malate <=> Pyruvate + CO2. (S)-Malate + NADP+ <=> Pyruvate + CO2 + NADPH + H+ (R00216, EC 1.1.1.40). Catalysed by malate dehydrogenase (oxaloacetate-decarboxylating)(NADP+): K8M09_00120, K8M09_09095.
(2) Pyruvate => Phosphoenolpyruvate. ATP + Pyruvate + Orthophosphate <=> AMP + Phosphoenolpyruvate + Diphosphate (R00206, EC 2.7.9.1). Catalysed by pyruvate, orthophosphate dikinase: ppdK (K8M09_03920).

Reaction sequence 12 (genes listed for only part of it)
(1) CO2 + D-Ribulose 1,5-bisphosphate => 3-Phospho-D-glycerate. Reaction R00024. No gene is listed for this step.
(2) 3-Phospho-D-glycerate <=> 3-Phospho-D-glyceroyl phosphate. Reaction R01512 (K8M09_13560), as in step 3 of reaction sequence 3.
(3) 3-Phospho-D-glyceroyl phosphate <=> D-Glyceraldehyde 3-phosphate. Reaction R01061 (gap), as in step 2 of reaction sequence 3.
(4) D-Glyceraldehyde 3-phosphate <=> Glycerone phosphate. Reaction R01015 (tpiA), as in step 1 of reaction sequence 3.
(5) D-Glyceraldehyde 3-phosphate + Glycerone phosphate <=> D-Fructose 1,6-bisphosphate. D-Fructose 1,6-bisphosphate <=> Glycerone phosphate + D-Glyceraldehyde 3-phosphate (R01068, EC 4.1.2.13). Catalysed by fructose-bisphosphate aldolase, class II: fba (K8M09_20445).
(6) D-Fructose 1,6-bisphosphate => D-Fructose 6-phosphate. Reaction R00762. No gene is listed for this step.
(7) D-Fructose 6-phosphate + D-Glyceraldehyde 3-phosphate <=> D-Erythrose 4-phosphate + D-Xylulose 5-phosphate. Reaction R01067 (tkt), as in step 8 of reaction sequence 1.
(8) D-Erythrose 4-phosphate + Glycerone phosphate => Sedoheptulose 1,7-bisphosphate. Sedoheptulose 1,7-bisphosphate <=> Glycerone phosphate + D-Erythrose 4-phosphate (R01829, EC 4.1.2.13). Catalysed by fructose-bisphosphate aldolase, class II: fba.
(9) From the product of step 7: D-Erythrose 4-phosphate + D-Fructose 6-phosphate <=> Sedoheptulose 7-phosphate + D-Glyceraldehyde 3-phosphate. Reaction R08575 (tal), as in step 7 of reaction sequence 1.
(10) From the product of step 8: Sedoheptulose 1,7-bisphosphate => Sedoheptulose 7-phosphate. Reaction R01845. No gene is listed for this step.
(11) Sedoheptulose 7-phosphate + D-Glyceraldehyde 3-phosphate <=> D-Ribose 5-phosphate + D-Xylulose 5-phosphate. Reaction R01641 (tkt), as in step 6 of reaction sequence 1.
(12) D-Ribose 5-phosphate <=> D-Ribulose 5-phosphate. Reaction R01056 (rpiA), as in step 5 of reaction sequence 1.
(13) From the product of step 11: D-Xylulose 5-phosphate <=> D-Ribulose 5-phosphate. Reaction R01529 (rpe), as in step 4 of reaction sequence 1.
(14) D-Ribulose 5-phosphate => D-Ribulose 1,5-bisphosphate. Reaction R01523. No gene is listed for this step.

Further reactions
  Acetyl-CoA => Malonyl-CoA. ATP + Acetyl-CoA + HCO3- <=> ADP + Orthophosphate + Malonyl-CoA (R00742, EC 6.4.1.2). Catalysed by acetyl-CoA carboxylase, biotin carboxylase subunit: accC (K8M09_06525), K8M09_14985; acetyl-CoA carboxylase carboxyl transferase subunit alpha: K8M09_15280; acetyl-CoA carboxylase carboxyl transferase subunit beta: accD (K8M09_17450); acetyl-CoA carboxylase biotin carboxyl carrier protein: accB (K8M09_06530), K8M09_14990; acetyl-CoA/propionyl-CoA/long-chain acyl-CoA carboxylase, biotin carboxylase, biotin carboxyl carrier protein: K8M09_19780.
  3-Hydroxypropionyl-CoA => Propenoyl-CoA. 3-Hydroxypropionyl-CoA <=> Propenoyl-CoA + H2O (R03045, EC 4.2.1.17). Catalysed by 3-hydroxyacyl-CoA dehydrogenase / enoyl-CoA hydratase / 3-hydroxybutyryl-CoA epimerase: K8M09_01120.
  Crotonoyl-CoA <=> (S)-3-Hydroxybutanoyl-CoA. (S)-3-Hydroxybutanoyl-CoA <=> Crotonoyl-CoA + H2O (R03026, EC 4.2.1.150, 4.2.1.17). Catalysed by short-chain-enoyl-CoA hydratase: K8M09_14325; 3-hydroxyacyl-CoA dehydrogenase / enoyl-CoA hydratase / 3-hydroxybutyryl-CoA epimerase: K8M09_01120.
  (S)-3-Hydroxybutanoyl-CoA <=> Acetoacetyl-CoA. (S)-3-Hydroxybutanoyl-CoA + NAD+ <=> Acetoacetyl-CoA + NADH + H+ (R01975, EC 1.1.1.35). Catalysed by 3-hydroxyacyl-CoA dehydrogenase / enoyl-CoA hydratase / 3-hydroxybutyryl-CoA epimerase: K8M09_01120.
  Acetoacetyl-CoA <=> Acetyl-CoA. 2 Acetyl-CoA <=> CoA + Acetoacetyl-CoA (R00238, EC 2.3.1.9). Catalysed by acetyl-CoA C-acetyltransferase: K8M09_01105, K8M09_03645, K8M09_07280, K8M09_16115, K8M09_20650.
  Acetoacetyl-CoA <=> (R)-3-Hydroxybutanoyl-CoA. (R)-3-Hydroxybutanoyl-CoA + NADP+ <=> Acetoacetyl-CoA + NADPH + H+ (R01977, EC 1.1.1.36). Catalysed by acetoacetyl-CoA reductase: K8M09_16110.
  (2S)-Ethylmalonyl-CoA <=> (2R)-Ethylmalonyl-CoA (R09979, EC 5.1.99.1). Catalysed by methylmalonyl-CoA/ethylmalonyl-CoA epimerase: mce.
  Pyruvate => Oxaloacetate. ATP + Pyruvate + HCO3- <=> ADP + Orthophosphate + Oxaloacetate (R00344, EC 6.4.1.1). Catalysed by pyruvate carboxylase: pyc (K8M09_16500).
  alpha-D-Glucose => alpha-D-Glucose 6-phosphate. ATP + alpha-D-Glucose <=> ADP + alpha-D-Glucose 6-phosphate (R01786, EC 2.7.1.2). Catalysed by glucokinase: K8M09_18440.
  Glycine => L-Serine. 5,10-Methylenetetrahydrofolate + Glycine + H2O <=> Tetrahydrofolate + L-Serine (R00945, EC 2.1.2.1). Catalysed by glycine hydroxymethyltransferase: K8M09_05580.
  D-Glycerate => 2-Phospho-D-glycerate. D-Glycerate + ATP <=> 2-Phospho-D-glycerate + ADP (R08572, EC 2.7.1.165). Catalysed by glycerate 2-kinase: K8M09_18240.
  Acetate => Acetyl-CoA. ATP + Acetate + CoA <=> AMP + Diphosphate + Acetyl-CoA (R00235, EC 6.2.1.1). Catalysed by acetyl-CoA synthetase: K8M09_15685, acs (K8M09_17190).
  Formate + Tetrahydrofolate => 10-Formyltetrahydrofolate. Tetrahydrofolate + Formate + ATP <=> ADP + Orthophosphate + 10-Formyltetrahydrofolate (R00943, EC 6.3.4.3). Catalysed by formate--tetrahydrofolate ligase: K8M09_11785.
  10-Formyltetrahydrofolate => 5,10-Methenyltetrahydrofolate. 5,10-Methenyltetrahydrofolate + H2O <=> 10-Formyltetrahydrofolate + H+ (R01655, EC 3.5.4.9). Catalysed by methylenetetrahydrofolate dehydrogenase (NADP+) / methenyltetrahydrofolate cyclohydrolase: folD (K8M09_02080).
  5,10-Methenyltetrahydrofolate => 5,10-Methylenetetrahydrofolate. 5,10-Methylenetetrahydrofolate + NADP+ <=> 5,10-Methenyltetrahydrofolate + NADPH (R01220, EC 1.5.1.5). Catalysed by methylenetetrahydrofolate dehydrogenase (NADP+) / methenyltetrahydrofolate cyclohydrolase: folD.
  5,10-Methylenetetrahydrofolate => 5-Methyltetrahydrofolate. 5-Methyltetrahydrofolate + NAD+ <=> 5,10-Methylenetetrahydrofolate + NADH + H+ (R07168, EC 1.5.1.54). Catalysed by methylenetetrahydrofolate reductase (NADH): K8M09_09750, metF (K8M09_10600).
  3-Oxopropanoate => Acetyl-CoA. 3-Oxopropanoate + CoA + NAD+ <=> Acetyl-CoA + CO2 + NADH + H+ (R00705, EC 1.2.1.18, 1.2.1.27). Catalysed by malonate-semialdehyde dehydrogenase (acetylating) / methylmalonate-semialdehyde dehydrogenase: K8M09_02245.
  3-Oxopropanoate => Acetyl-CoA. 3-Oxopropanoate + CoA + NADP+ <=> Acetyl-CoA + CO2 + NADPH + H+ (R00706, EC 1.2.1.18). Catalysed by malonate-semialdehyde dehydrogenase (acetylating) / methylmalonate-semialdehyde dehydrogenase: K8M09_02245.
  Trimethylamine => 2-(Methylthio)ethanesulfonate. Trimethylamine + Coenzyme M <=> 2-(Methylthio)ethanesulfonate + Dimethylamine (R09124, EC 2.1.1.250). Catalysed by trimethylamine---corrinoid protein Co-methyltransferase: K8M09_09715.
  2-Dehydro-3-deoxy-D-gluconate => 2-Dehydro-3-deoxy-6-phospho-D-gluconate. ATP + 2-Dehydro-3-deoxy-D-gluconate <=> ADP + 2-Dehydro-3-deoxy-6-phospho-D-gluconate (R01541, EC 2.7.1.45). Catalysed by 2-dehydro-3-deoxygluconokinase: K8M09_11890.
  Oxaloacetate => Phosphoenolpyruvate. ATP + Oxaloacetate <=> ADP + Phosphoenolpyruvate + CO2 (R00341, EC 4.1.1.49). Catalysed by phosphoenolpyruvate carboxykinase (ATP): K8M09_17520.
  D-Ribose 5-phosphate <=> 5-Phospho-alpha-D-ribose 1-diphosphate. ATP + D-Ribose 5-phosphate <=> AMP + 5-Phospho-alpha-D-ribose 1-diphosphate (R01049, EC 2.7.6.1). Catalysed by ribose-phosphate pyrophosphokinase: K8M09_11525.
  (Z)-But-2-ene-1,2,3-tricarboxylate <=> (2S,3R)-3-Hydroxybutane-1,2,3-tricarboxylate. (2S,3R)-3-Hydroxybutane-1,2,3-tricarboxylate <=> (Z)-But-2-ene-1,2,3-tricarboxylate + H2O (R04425, EC 4.2.1.99). Catalysed by aconitate hydratase A / 2-methylisocitrate dehydratase: acnA.
  Pyruvate => Acetyl-CoA. Pyruvate + CoA + NAD+ <=> Acetyl-CoA + CO2 + NADH + H+ (R00209, EC 1.2.1.104). Catalysed by pyruvate dehydrogenase E1 component subunit alpha: pdhA (K8M09_07660); pyruvate dehydrogenase E1 component subunit beta: K8M09_07665; dihydrolipoyl dehydrogenase: lpdA; pyruvate dehydrogenase E2 component (dihydrolipoyllysine-residue acetyltransferase): K8M09_07670.
  (S)-3-Hydroxybutanoyl-CoA <=> Acetoacetyl-CoA. (S)-3-Hydroxybutanoyl-CoA + NADP+ <=> Acetoacetyl-CoA + NADPH + H+ (R01976, EC 1.1.1.157). Catalysed by 3-hydroxybutyryl-CoA dehydrogenase: K8M09_15460, K8M09_18080.
  2-Oxoglutarate => Succinyl-CoA. 2-Oxoglutarate + CoA + NAD+ <=> Succinyl-CoA + CO2 + NADH + H+ (R08549, EC 1.2.1.105). Catalysed by 2-oxoglutarate dehydrogenase E1 component: K8M09_15865; dihydrolipoyl dehydrogenase: lpdA; 2-oxoglutarate dehydrogenase E2 component (dihydrolipoamide succinyltransferase): odhB.
  alpha-D-Glucose 6-phosphate <=> beta-D-Fructose 6-phosphate (R02740, EC 5.3.1.9). Catalysed by glucose-6-phosphate isomerase: pgi.
  L-Serine => Ammonia + Pyruvate. L-Serine <=> Pyruvate + Ammonia (R00220, EC 4.3.1.17, 4.3.1.19). Catalysed by L-serine dehydratase: K8M09_08520; threonine dehydratase: ilvA (K8M09_06945).
  Ammonia => Carbamoyl phosphate. ATP + Ammonia + HCO3- <=> ADP + Carbamoyl phosphate + H2O (R00150, EC 2.7.2.2). Catalysed by carbamate kinase: arcC (K8M09_02680).
  Formate => CO2. Formate + NAD+ <=> H+ + CO2 + NADH (R00519, EC 1.17.1.9). Catalysed by formate dehydrogenase major subunit: fdhF (K8M09_15165); formate dehydrogenase iron-sulfur subunit: K8M09_15155; formate dehydrogenase subunit delta: K8M09_15175; formate dehydrogenase subunit gamma: K8M09_15150.
  Dimethylamine => Methylamine. Dimethylamine + H2O + Electron-transferring flavoprotein <=> Methylamine + Formaldehyde + Reduced electron-transferring flavoprotein (R01588, EC 1.5.8.1). Catalysed by dimethylamine/trimethylamine dehydrogenase: K8M09_09840, K8M09_20940.
  Trimethylamine => Dimethylamine. Trimethylamine + H2O + Electron-transferring flavoprotein <=> Dimethylamine + Formaldehyde + Reduced electron-transferring flavoprotein (R02511, EC 1.5.8.2). Catalysed by dimethylamine/trimethylamine dehydrogenase: K8M09_09840, K8M09_20940.
  D-Gluconic acid => 6-Phospho-D-gluconate. ATP + D-Gluconic acid <=> ADP + 6-Phospho-D-gluconate (R01737, EC 2.7.1.12). Catalysed by gluconokinase: K8M09_02305.
  Formaldehyde => Formate. S-Formylglutathione + H2O <=> Formate + Glutathione (R00527, EC 3.1.2.12). Catalysed by S-formylglutathione hydrolase: fghA (K8M09_08605).
  Formaldehyde => Formate. Glutathione + Formaldehyde <=> S-(Hydroxymethyl)glutathione (R06982, EC 4.4.1.22). Catalysed by S-(hydroxymethyl)glutathione synthase: gfa (K8M09_22425).
  Formaldehyde => Formate. S-(Hydroxymethyl)glutathione + NAD+ <=> S-Formylglutathione + NADH + H+ (R06983, EC 1.1.1.284). Catalysed by S-(hydroxymethyl)glutathione dehydrogenase / alcohol dehydrogenase: K8M09_08585, K8M09_22420.
  D-Glucono-1,5-lactone => D-Gluconic acid. D-Glucono-1,5-lactone + H2O <=> D-Gluconic acid (R01519, EC 3.1.1.17). Catalysed by gluconolactonase: K8M09_20325.

The pathway described above: Carbon metabolism - Shinella zoogloeoides
KEGG pathway szo01200
Class: Pathway map

Modules complete in this genome
  Serine biosynthesis, glycerate-3P => serine (M00020)
  Cysteine biosynthesis, serine => cysteine (M00021)
  Citrate cycle, first carbon oxidation, oxaloacetate => 2-oxoglutarate (M00010)
  Citrate cycle, second carbon oxidation, 2-oxoglutarate => oxaloacetate (M00011)
  Glyoxylate cycle (M00012)
  Glycolysis, core module involving three-carbon compounds (M00002)
  Pentose phosphate pathway (Pentose phosphate cycle) (M00004)
  PRPP biosynthesis, ribose-5P => PRPP (M00005)
  Pentose phosphate pathway, oxidative phase, glucose-6P => ribulose-5P (M00006)
  Pentose phosphate pathway, non-oxidative phase, fructose-6P => ribose-5P (M00007)
  Entner-Doudoroff pathway, glucose-6P => glyceraldehyde-3P + pyruvate (M00008)
  Citrate cycle (TCA cycle, Krebs cycle) (M00009)
  Propanoyl-CoA metabolism, propanoyl-CoA => succinyl-CoA (M00741)
  Glycine cleavage system (M00621)
  Phosphate acetyltransferase-acetate kinase pathway, acetyl-CoA => acetate (M00579)
  Pyruvate oxidation, pyruvate => acetyl-CoA (M00307)
  CAM (Crassulacean acid metabolism), light (M00169)
